Phenylalanine and tyrosine and tryptophan biosynthesis in Clostridium acetobutylicum ATCC 824
Subsystem of ClAceto2 (MartinsMednis/ModeRator), a genome-scale metabolic model of Clostridium acetobutylicum ATCC 824. It holds 19 reactions and 16 genes.

1. L-serine hydro-lyase (adding indole L-tryptophan-forming) (R00674), EC 4.2.1.20
   L-Serine + 0.02 H+ + Indole -> H2O + L-Tryptophan  (cytoplasm)
   Genes: CAC3157|CAC3158

2. Phosphoenolpyruvate:D-erythrose-4-phosphate (R01826), EC 2.5.1.54
   H2O + Phosphoenolpyruvate + 0.45 H+ + D-Erythrose 4-phosphate <-> Orthophosphate + 2-Dehydro-3-deoxy-D-arabino-heptonate 7-phosphate  (cytoplasm)
   Genes: CAC0892

3. 2-Dehydro-3-deoxy-D-arabino-heptonate 7-phosphate phosphate-lyase (R03083), EC 4.2.3.4
   0.16 H+ + 2-Dehydro-3-deoxy-D-arabino-heptonate 7-phosphate <-> Orthophosphate + 3-Dehydroquinate  (cytoplasm)
   Genes: CAC0894

4. 3-Dehydroquinate hydro-lyase (R03084), EC 4.2.1.10
   3-Dehydroquinate -> H2O + 3-Dehydroshikimate  (cytoplasm)
   Genes: CAC0899

5. Shikimate:NADP+ 3-oxidoreductase (R02413), EC 1.1.1.25, 1.1.1.282
   NADP+ + Shikimate <-> NADPH + H+ + 3-Dehydroshikimate  (cytoplasm)
   Genes: CAC0897

6. (1S,2R)-1-C-(indol-3-yl)glycerol 3-phosphate (R02340), EC 4.1.2.8, 4.2.1.20
   0.04 H+ + D-Glyceraldehyde 3-phosphate + Indole <-> Indoleglycerol phosphate  (cytoplasm)
   Genes: CAC3157|CAC3158

7. ATP:shikimate 3-phosphotransferase (R02412), EC 2.7.1.71
   ATP + Shikimate <-> ADP + 0.78 H+ + Shikimate 3-phosphate  (cytoplasm)
   Genes: CAC0898

8. Phosphoenolpyruvate:3-phosphoshikimate (R03460), EC 2.5.1.19
   Phosphoenolpyruvate + 0.4 H+ + Shikimate 3-phosphate <-> Orthophosphate + 5-O-(1-Carboxyvinyl)-3-phosphoshikimate  (cytoplasm)
   Genes: CAC0895

9. 5-O-(1-Carboxyvinyl)-3-phosphoshikimate phosphate-lyase (R01714), EC 4.2.3.5
   0.23 H+ + 5-O-(1-Carboxyvinyl)-3-phosphoshikimate <-> Orthophosphate + Chorismate  (cytoplasm)
   Genes: CAC0896

10. chorismate pyruvate-lyase (amino-accepting anthranilate-forming) (R00985), EC 4.1.3.27
   NH3 + Chorismate -> H2O + Pyruvate + 0.98 H+ + Anthranilate  (cytoplasm)
   Genes: CAC3162|CAC3163

11. N-(5-Phospho-D-ribosyl)anthranilate:pyrophosphate (R01073), EC 2.4.2.18
   Anthranilate + 5-Phospho-alpha-D-ribose 1-diphosphate <-> Diphosphate + 0.38 H+ + N-(5-Phospho-D-ribosyl)anthranilate  (cytoplasm)
   Genes: CAC3161

12. N-(5-Phospho-beta-D-ribosyl)anthranilate ketol-isomerase (R03509), EC 5.3.1.24
   0.09 H+ + N-(5-Phospho-D-ribosyl)anthranilate <-> 1-(2-Carboxyphenylamino)-1-deoxy-D-ribulose 5-phosphate  (cytoplasm)
   Genes: CAC3159

13. 1-(2-Carboxyphenylamino)-1-deoxy-D-ribulose-5-phosphate (R03508), EC 4.1.1.48
   H+ + 1-(2-Carboxyphenylamino)-1-deoxy-D-ribulose 5-phosphate -> H2O + CO2 + Indoleglycerol phosphate  (cytoplasm)
   Genes: CAC3160

14. Chorismate pyruvate-lyase (amino-accepting) (R00986), EC 4.1.3.27
   L-Glutamine + Chorismate -> Pyruvate + L-Glutamate + H+ + Anthranilate  (cytoplasm)
   Genes: CAC3162|CAC3163

15. L-Phenylalanine:2-oxoglutarate aminotransferase (R00694), EC 2.6.1.1, 2.6.1.5, 2.6.1.9, 2.6.1.57
   L-Glutamate + 0.02 H+ + Phenylpyruvate <-> 2-Oxoglutarate + L-Phenylalanine  (cytoplasm)
   Genes: CAC1001|CAC1369|CAC1819|CAC2832|CAC3031

16. L-Tyrosine:2-oxoglutarate aminotransferase (R00734), EC 2.6.1.1, 2.6.1.5, 2.6.1.9, 2.6.1.57
   L-Glutamate + 3-(4-Hydroxyphenyl)pyruvate <-> 2-Oxoglutarate + L-Tyrosine  (cytoplasm)
   Genes: CAC1001|CAC1369|CAC1819|CAC2832|CAC3031

17. Chorismate pyruvatemutase (R01715), EC 5.4.99.5
   Chorismate -> Prephenate  (cytoplasm)
   Genes: CAC1234

18. prephenate hydro-lyase (decarboxylating phenylpyruvate-forming) (R01373), EC 4.2.1.51, 4.2.1.91
   H+ + Prephenate -> H2O + CO2 + Phenylpyruvate  (cytoplasm)
   Genes: CAC0217

19. Prephenate:NAD+ oxidoreductase(decarboxylating) (R01728), EC 1.3.1.12, 1.3.1.43, 1.3.1.52
   NAD+ + Prephenate -> NADH + CO2 + 3-(4-Hydroxyphenyl)pyruvate  (cytoplasm)
   Genes: CAC0893

Genes: CAC3157|CAC3158, CAC1001|CAC1369|CAC1819|CAC2832|CAC3031, CAC3162|CAC3163, CAC3161, CAC0217, CAC0896, CAC1234, CAC0893, CAC0892, CAC0898, CAC0897, CAC0894, CAC0899, CAC0895, CAC3160, CAC3159